GCA_000011065.1 (dienerlab/2026_strain_course): genome-scale metabolic model of an organism or community that the file does not name
File GCA_000011065.1.xml.gz in the GitHub repository dienerlab/2026_strain_course.
gapseq version: 2.1.0; Sequence DB version: 1.5 (Bacteria, 2026-05-29)

The model has 1985 reactions, 1631 metabolites and 642 genes. Metabolites by compartment: cytosol 1429, extracellular space 188, periplasm 14.

Subsystems (reactions, genes):
- Reactions with no subsystem: 365, 82
- Exchange and demand reactions: 186, 0
- palmitate biosynthesis II (type II fatty acid synthase): 114, 10
- stearate biosynthesis II (bacteria and plants): 114, 10
- PWY-8279: 113, 10
- stearate biosynthesis IV: 100, 9
- anteiso-branched-chain fatty acid biosynthesis: 90, 13
- odd iso-branched-chain fatty acid biosynthesis: 90, 13
- even iso-branched-chain fatty acid biosynthesis: 90, 13
- fatty acid elongation -- saturated: 88, 8
- heterolactic fermentation: 86, 21
- palmitoleate biosynthesis I (from (5Z)-dodec-5-enoate): 81, 10
- (5Z)-dodecenoate biosynthesis II: 80, 9
- mycolate biosynthesis: 79, 12
- MUC-GLYCAN DEG: 77, 54
- glycolysis III (from glucose): 77, 19
- streptorubin B biosynthesis: 77, 8
- 8-amino-7-oxononanoate biosynthesis I: 76, 11
- gondoate biosynthesis (anaerobic): 75, 8
- oleate biosynthesis IV (anaerobic): 75, 8
- (5Z)-dodecenoate biosynthesis I: 75, 8
- BIFIDOSHUNT2: 73, 18
- Bifidobacterium shunt: 72, 18
- cis-vaccenate biosynthesis: 71, 10
- 1,3-propanediol biosynthesis (engineered): 62, 15
- 8-amino-7-oxononanoate biosynthesis IV: 59, 8
- glycogen degradation I: 58, 12
- octane oxidation: 58, 3
- glycogen degradation II: 57, 11
- sucrose degradation III (sucrose invertase): 47, 11
- ethanol degradation II: 46, 4
- glycolysis I (from glucose 6-phosphate): 44, 19
- 6-gingerol analog biosynthesis (engineered): 44, 5
- PWY-8427: 44, 4
- aromatic biogenic amine degradation (bacteria): 43, 1
- glucose and glucose-1-phosphate degradation: 42, 2
- GDP-glucose biosynthesis: 42, 2
- glycolysis II (from fructose 6-phosphate): 40, 16
- palmitate biosynthesis I (type I fatty acid synthase): 40, 11
- glycolysis IV (plant cytosol): 37, 16
- trehalose degradation IV: 37, 1
- trehalose degradation II (cytosolic): 37, 1
- trehalose degradation I (low osmolarity): 37, 1
- long chain fatty acid ester synthesis (engineered): 35, 4
- pyrimidine deoxyribonucleotides de novo biosynthesis II: 35, 7
- formaldehyde assimilation II (assimilatory RuMP Cycle): 34, 9
- long-chain fatty acid activation: 33, 3
- wax esters biosynthesis II: 33, 3
- fatty acid salvage: 33, 3
- oleate beta-oxidation: 33, 3
- pyruvate fermentation to isobutanol (engineered): 32, 5
- pyrimidine deoxyribonucleotides de novo biosynthesis I: 32, 11
- methylaspartate cycle: 32, 14
- TCA cycle I (prokaryotic): 32, 12
- melibiose degradation: 31, 17
- pyrimidine deoxyribonucleotides de novo biosynthesis III: 30, 10
- tunicamycin biosynthesis: 30, 3
- TCA cycle VII (acetate-producers): 29, 8
- inosine 5'-phosphate degradation: 28, 4
- adenosine nucleotides degradation II: 28, 3
- reductive TCA cycle I: 28, 10
- TCA cycle V (2-oxoglutarate synthase): 28, 10
- TCA cycle VI (Helicobacter): 28, 7
- 3-methylbutanol biosynthesis (engineered): 28, 8
- partial TCA cycle (obligate autotrophs): 27, 5
- methylglyoxal degradation III: 27, 4
- butanol and isobutanol biosynthesis (engineered): 26, 6
- guanosine nucleotides degradation III: 26, 3
- TCA cycle IV (2-oxoglutarate decarboxylase): 26, 6
- hypotaurine degradation: 25, 0
- limonene degradation IV (anaerobic): 25, 0
- gluconeogenesis I: 24, 20
- Calvin-Benson-Bassham cycle: 24, 9
- acetylene degradation: 23, 6
- ethanolamine utilization: 23, 6
- (S)-propane-1,2-diol degradation: 23, 7
- L-tryptophan degradation V (side chain pathway): 23, 3
- L-valine degradation II: 23, 4
- pyruvate fermentation to ethanol I: 22, 4
- pyrimidine ribonucleosides salvage I: 22, 1
- (S)-lactate fermentation to propanoate, acetate and hydrogen: 21, 18
- pyruvate fermentation to ethanol III: 21, 3
- reductive TCA cycle II: 21, 9
- FOLATE-SYN-GS1: 21, 9
- aerobic respiration I (cytochrome c): 21, 12
- tRNA charging: 21, 21
- pyruvate fermentation to ethanol II: 20, 4
- pyrimidine deoxyribonucleotides biosynthesis from CTP: 20, 11
- adenine and adenosine salvage III: 20, 4
- ethanol degradation I: 20, 3
- TCA cycle VIII (Chlamydia): 20, 14
- L-methionine biosynthesis I: 20, 9
- L-isoleucine biosynthesis II: 19, 8
- UTP and CTP dephosphorylation I: 19, 8
- guanosine ribonucleotides de novo biosynthesis: 19, 5
- guanine and guanosine salvage II: 19, 3
- L-tyrosine degradation V (Stickland reaction): 19, 5
- pentose phosphate pathway (non-oxidative branch) II: 19, 9
- L-isoleucine biosynthesis IV: 18, 4
- NAD salvage pathway III (to nicotinamide riboside): 18, 7
- guanine and guanosine salvage: 18, 4
- L-phenylalanine degradation VI (Stickland reaction): 18, 5
- phenylethylamine degradation I: 18, 1
- L-tryptophan degradation VI (via tryptamine): 18, 1
- TYR-DEG-4HPAC: 18, 1
- EXC-STARCH-N27: 17, 15
- pyrimidine deoxyribonucleotides dephosphorylation: 17, 2
- UTP and CTP de novo biosynthesis: 17, 4
- pyrimidine deoxyribonucleotide phosphorylation: 17, 4
- Entner-Doudoroff pathway III (semi-phosphorylative): 17, 9
- PWY-8440: 17, 7
- phosphatidylethanolamine biosynthesis I: 17, 1
- L-isoleucine biosynthesis I (from threonine): 16, 3
- L-isoleucine biosynthesis III: 16, 5
- ppGpp biosynthesis: 16, 3
- adenosine deoxyribonucleotides de novo biosynthesis II: 16, 2
- guanosine deoxyribonucleotides de novo biosynthesis II: 16, 2
- purine deoxyribonucleosides salvage: 16, 5
- PWY-8086-GS: 16, 14
- PWY-8017-2: 16, 5
- L-tryptophan degradation IV (via indole-3-lactate): 16, 5
- N10-formyl-tetrahydrofolate biosynthesis: 16, 7
- purine ribonucleosides degradation: 16, 3
- L-valine biosynthesis: 15, 3
- peptidoglycan recycling I: 15, 19
- alpha-tomatine degradation: 15, 9
- NAD phosphorylation and dephosphorylation: 15, 6
- CMP phosphorylation: 15, 3
- adenine and adenosine salvage I: 15, 3
- CDP-diacylglycerol biosynthesis I: 15, 1
- CDP-diacylglycerol biosynthesis III: 15, 1
- type I lipoteichoic acid biosynthesis (S. aureus): 15, 1
- CDP-diacylglycerol biosynthesis II: 15, 1
- D-galactose degradation I (Leloir pathway): 14, 9
- pyruvate fermentation to propanoate I: 14, 9
- incomplete reductive TCA cycle: 14, 8
- formaldehyde assimilation I (serine pathway): 14, 11
- L-tyrosine biosynthesis I: 14, 5
- pentose phosphate pathway (non-oxidative branch): 14, 3
- methylerythritol phosphate pathway I: 14, 9
- methylerythritol phosphate pathway II: 14, 9
- Fe(II) oxidation: 14, 11
- NADH to cytochrome bd oxidase electron transfer I: 14, 11
- NADH to cytochrome bo oxidase electron transfer I: 14, 11
- pyridoxal 5'-phosphate biosynthesis I: 13, 8
- L-tyrosine degradation I: 13, 5
- PEPTIDOGLYCANSYN-PWY2: 13, 9
- muropeptide degradation: 13, 3
- xanthine and xanthosine salvage: 13, 4
- adenine and adenosine salvage V: 13, 2
- purine deoxyribonucleosides degradation I: 13, 2
- fatty acid biosynthesis initiation I: 13, 8
- guanosine deoxyribonucleotides de novo biosynthesis I: 12, 1
- adenosine deoxyribonucleotides de novo biosynthesis: 12, 1
- 2-oxoisovalerate decarboxylation to isobutanoyl-CoA: 12, 5
- L-phenylalanine biosynthesis I: 12, 5
- L-tyrosine degradation II: 12, 4
- 4-hydroxyphenylpyruvate biosynthesis: 12, 4
- L-tyrosine degradation IV (to 4-methylphenol): 12, 4
- sucrose degradation II (sucrose synthase): 12, 5
- sucrose degradation IV (sucrose phosphorylase): 12, 5
- salinosporamide A biosynthesis: 12, 3
- purine nucleobases degradation II (anaerobic): 11, 7
- L-phenylalanine degradation II (anaerobic): 11, 4
- UMP biosynthesis I: 11, 7
- UMP biosynthesis II: 11, 8
- UDP-N-acetylmuramoyl-pentapeptide biosynthesis II (lysine-containing): 11, 7
- coumarins biosynthesis (engineered): 11, 4
- starch biosynthesis: 11, 5
- L-leucine biosynthesis: 11, 6
- D-galacturonate degradation I: 11, 6
- pentose phosphate pathway (partial): 11, 2
- L-histidine biosynthesis: 11, 10
- ethylmalonyl-CoA pathway: 11, 4
- fluoroacetate and fluorothreonine biosynthesis: 11, 2
- glycine cleavage: 10, 6
- reductive glycine pathway of autotrophic CO2 fixation: 10, 6
- glyoxylate cycle: 10, 2
- pyruvate fermentation to butanol I: 10, 5
- tetrahydrofolate biosynthesis: 10, 3
- folate transformations I: 10, 7
- dTDP-L-rhamnose biosynthesis: 10, 7
- 4-oxopentanoate degradation: 10, 5
- di-trans,poly-cis-undecaprenyl phosphate biosynthesis: 10, 2
- pyruvate decarboxylation to acetyl CoA: 9, 6
- 3-hydroxypropanoate cycle: 9, 11
- NAD de novo biosynthesis I (from aspartate): 9, 5
- adenine salvage: 9, 2
- 2-oxoglutarate decarboxylation to succinyl-CoA: 9, 5
- indole-3-acetate biosynthesis VI (bacteria): 9, 4
- UDP-N-acetylmuramoyl-pentapeptide biosynthesis I (meso-diaminopimelate containing): 9, 7
- formaldehyde oxidation I: 9, 6
- LNT-DEGRADATION: 9, 16
- pyrimidine deoxyribonucleosides salvage: 9, 2
- (R)- and (S)-3-hydroxybutanoate biosynthesis (engineered): 9, 2
- PWY-8425: 9, 2
- polyhydroxybutanoate biosynthesis: 9, 2
- chitin degradation II (Vibrio): 8, 13
- chitin degradation III (Serratia): 8, 13
- peptidoglycan recycling II: 8, 13
- NAD salvage pathway I (PNC VI cycle): 8, 5
- NAD phosphorylation and transhydrogenation: 8, 1
- ammonia assimilation cycle III: 8, 9
- L-arginine biosynthesis I (via L-ornithine): 8, 8
- L-arginine biosynthesis II (acetyl cycle): 8, 8
- L-arginine biosynthesis III (via N-acetyl-L-citrulline): 8, 8
- L-glutamate degradation II: 8, 6
- L-lysine biosynthesis I: 8, 8
- L-lysine biosynthesis III: 8, 6
- L-lysine biosynthesis VI: 8, 8
- ARGSYN-SUCC-PWY: 8, 7
- UMP biosynthesis III: 8, 7
- UDP-N-acetylmuramoyl-pentapeptide biosynthesis III (meso-diaminopimelate containing): 8, 6
- uracil degradation I (reductive): 8, 3
- thymine degradation: 8, 3
- 4-deoxy-L-threo-hex-4-enopyranuronate degradation: 8, 6
- beta-D-glucuronide and D-glucuronate degradation: 8, 10
- pyruvate fermentation to (R)-acetoin I: 7, 1
- pyruvate fermentation to (R)-acetoin II: 7, 1
- pyruvate fermentation to (S)-acetoin: 7, 1
- NAD salvage pathway II (PNC IV cycle): 7, 5
- D-xylose degradation I: 7, 3
- L-threonine degradation I: 7, 5
- L-aspartate degradation I: 7, 4
- L-aspartate biosynthesis: 7, 4
- sulfolactate degradation III: 7, 4
- (R)-cysteate degradation: 7, 4
- flavin biosynthesis I (bacteria and plants): 7, 4
- L-lysine biosynthesis II: 7, 6
- THRBIOSYN-GS: 7, 4
- photorespiration II: 7, 8
- chitin derivatives degradation: 7, 5
- L-cysteine degradation II: 7, 7
- S-(6-hydroxy-4-methylhexan-4-yl)-L-cysteinylglycine degradation: 7, 7
- crotonyl-CoA/ethylmalonyl-CoA/hydroxybutyryl-CoA cycle (engineered): 7, 2
- CDP-6-deoxy-D-gulose biosynthesis: 7, 3
- glycogen biosynthesis I (from ADP-D-Glucose): 7, 2
- glycogen biosynthesis III (from alpha-maltose 1-phosphate): 7, 2
- L-leucine degradation I: 7, 5
- D-arabinose degradation I: 7, 8
- pectin degradation II: 7, 5
- L-rhamnose degradation I: 7, 4
- phosphatidylinositol biosynthesis I (bacteria): 7, 2
- succinate to cytochrome bo oxidase electron transfer: 7, 1
- NADH to fumarate electron transfer: 7, 1
- succinate to cytochrome bd oxidase electron transfer: 7, 1
- hydrogen to fumarate electron transfer: 7, 1
- glycerol-3-phosphate to fumarate electron transfer: 7, 1
- succinate to chytochrome c oxidase via cytochrome c6: 7, 1
- succinate to cytochrome c oxidase via plastocyanin: 7, 1
- succinate to plastoquinol oxidase: 7, 1
- PWY-8148: 6, 1
- NAD biosynthesis from 2-amino-3-carboxymuconate semialdehyde: 6, 3
- NAD de novo biosynthesis IV (anaerobic): 6, 4
- NAD de novo biosynthesis III: 6, 4
- S-adenosyl-L-methionine cycle II: 6, 3
- adenine and adenosine salvage II: 6, 2
- 2'-deoxy-alpha-D-ribose 1-phosphate degradation: 6, 2
- L-isoleucine biosynthesis V: 6, 2
- L-arginine degradation I (arginase pathway): 6, 1
- L-proline degradation I: 6, 1
- ethylene biosynthesis II (microbes): 6, 1
- L-asparagine biosynthesis III (tRNA-dependent): 6, 3
- L-alanine degradation I: 6, 3
- ansatrienin biosynthesis: 6, 3
- PWY-8072: 6, 3
- 6-hydroxymethyl-dihydropterin diphosphate biosynthesis I: 6, 1
- L-lysine degradation V: 6, 4
- L-cysteine biosynthesis I: 6, 5
- UDP-N-acetyl-D-glucosamine biosynthesis I: 6, 4
- GDP-mannose biosynthesis: 6, 5
- L-cysteine biosynthesis III (from L-homocysteine): 6, 7
- pentose phosphate pathway (oxidative branch) I: 6, 3
- streptomycin biosynthesis: 6, 2
- L-tryptophan biosynthesis: 6, 7
- D-fructuronate degradation: 6, 5
- 3,6-anhydro-alpha-L-galactopyranose degradation: 6, 4
- L-isoleucine degradation I: 6, 3
- L-valine degradation I: 6, 3
- lactose degradation III: 6, 15
- phosphopantothenate biosynthesis I: 6, 3
- ethylene glycol degradation: 6, 1
- 4-coumarate degradation (anaerobic): 6, 2
- 4-coumarate degradation (aerobic): 6, 2
- trans-caffeate degradation (aerobic): 6, 2
- pyrimidine deoxyribonucleosides degradation: 6, 2
- thiazole component of thiamine diphosphate biosynthesis I: 6, 6
- THIAZOLE-SYN-GS1: 6, 6
- acyl-[acyl-carrier protein] thioesterase pathway: 6, 2
- palmitoleate biosynthesis II (plants and bacteria): 6, 2
- bacterial bioluminescence: 6, 2
- mycobacterial sulfolipid biosynthesis: 6, 2
- superoxide radicals degradation: 5, 2
- phosphate acquisition: 5, 5
- adenosine ribonucleotides de novo biosynthesis: 5, 3
- coenzyme A biosynthesis I (prokaryotic): 5, 3
- glyoxylate assimilation: 5, 7
- lactate fermentation to acetate, CO2 and hydrogen (Desulfovibrionales): 5, 5
- L-glutamate biosynthesis I: 5, 7
- ammonia assimilation cycle II: 5, 7
- glutaminyl-tRNAgln biosynthesis via transamidation: 5, 3
- pyridoxal 5'-phosphate salvage I: 5, 1
- purine nucleobases degradation I (anaerobic): 5, 5
- erythro-tetrahydrobiopterin biosynthesis I: 5, 1
- preQ0 biosynthesis: 5, 1
- threo-tetrahydrobiopterin biosynthesis: 5, 1
- 6-hydroxymethyl-dihydropterin diphosphate biosynthesis IV (Plasmodium): 5, 1
- tetrahydromonapterin biosynthesis: 5, 1
- toxoflavin biosynthesis: 5, 3
- L-ornithine degradation II (Stickland reaction): 5, 3
- vancomycin resistance II: 5, 3
- staphyloferrin A biosynthesis: 5, 3
- staphylopine biosynthesis: 5, 3
- PWY-8140: 5, 3
- L-cysteine biosynthesis VII (from S-sulfo-L-cysteine): 5, 3
- L-methionine degradation II: 5, 7
- ethylene glycol biosynthesis (engineered): 5, 4
- erythritol biosynthesis I: 5, 4
- 1,5-anhydrofructose degradation: 5, 4
- folate polyglutamylation: 5, 3
- UDP-alpha-D-glucose biosynthesis I: 5, 1
- glucosylglycerol biosynthesis: 5, 1
- diethylphosphate degradation: 5, 5
- Entner-Doudoroff shunt: 5, 3
- sedoheptulose bisphosphate bypass: 5, 6
- pyrimidine ribonucleosides salvage II: 5, 1
- IMPSYN-HIGH-HCO3: 5, 3
- inosine-5'-phosphate biosynthesis I: 5, 3
- L-threonine degradation III (to methylglyoxal): 5, 2
- heparin degradation: 5, 11
- thiamine salvage IV (yeast): 5, 7
- dTDP-D-desosamine biosynthesis: 5, 6
- dTDP-N-acetylviosamine biosynthesis: 5, 6
- inulin degradation: 5, 4
- 2-carboxy-1,4-naphthoquinol biosynthesis: 5, 3
- lipid IVA biosynthesis: 5, 4
- thiazole component of thiamine diphosphate biosynthesis II: 5, 5
- mycobactin biosynthesis: 5, 4
- peptidoglycan maturation (meso-diaminopimelate containing): 5, 2
- methyl ketone biosynthesis (engineered): 5, 1
- propanoyl-CoA degradation II: 5, 1
- PWY2: 4, 1
- UTP and CTP dephosphorylation II: 4, 7
- poly(ribitol phosphate) wall teichoic acid biosynthesis I (B. subtilis): 4, 7
- poly(ribitol phosphate) wall teichoic acid biosynthesis II (S. aureus): 4, 7
- poly(3-O-beta-D-glucopyranosyl-N-acetylgalactosamine 1-phosphate) wall teichoic acid biosynthesis: 4, 7
- poly(glycerol phosphate) wall teichoic acid biosynthesis: 4, 7
- urea cycle: 4, 5
- L-methionine degradation I (to L-homocysteine): 4, 2
- S-adenosyl-L-methionine salvage I: 4, 2
- PWY-6151-GS: 4, 2
- (aminomethyl)phosphonate degradation: 4, 1
- glyphosate degradation III: 4, 1
- pyruvate fermentation to acetate II: 4, 6
- methylgallate degradation: 4, 3
- protocatechuate degradation I (meta-cleavage pathway): 4, 3
- L-threonine degradation IV: 4, 1
- 2-deoxy-D-ribose degradation I: 4, 2
- L-lysine fermentation to acetate and butanoate: 4, 4
- gallate degradation III (anaerobic): 4, 4
- cis-genanyl-CoA degradation: 4, 4
- L-aspartate degradation II (aerobic): 4, 4
- L-aspartate degradation III (anaerobic): 4, 4
- L-asparagine degradation I: 4, 2
- L-glutamine degradation I: 4, 2
- L-ornithine biosynthesis I: 4, 4
- UDP-N-acetyl-alpha-D-mannosaminouronate biosynthesis: 4, 4
- itaconate degradation: 4, 2
- L-homoserine biosynthesis: 4, 3
- sulfate activation for sulfonation: 4, 3
- PWY1ZNC-1: 4, 3
- SO4ASSIM-PWY2: 4, 3
- L-arginine biosynthesis IV (archaebacteria): 4, 5
- L-serine biosynthesis I: 4, 2
- L-homocysteine biosynthesis: 4, 5
- dimethyl sulfide biosynthesis from methionine: 4, 7
- N-acetylglucosamine degradation I: 4, 4
- sucrose biosynthesis III: 4, 3
- propanoyl CoA degradation I: 4, 4
- conversion of succinate to propanoate: 4, 9
- GDP-L-fucose biosynthesis I (from GDP-D-mannose): 4, 2
- 2-methylcitrate cycle II: 4, 2
- 2-methylcitrate cycle I: 4, 2
- formaldehyde oxidation VII (THF pathway): 4, 2
- 4-hydroxy-2(1H)-quinolone biosynthesis: 4, 2
- L-alanine biosynthesis I: 4, 2
- tetrahydrofolate biosynthesis II: 4, 2
- pyruvate fermentation to butanoate: 4, 2
- L-arabinose degradation I: 4, 2
- FUCDEGRA-NP: 4, 1
- L-lactaldehyde degradation (anaerobic): 4, 1
- pyrimidine ribonucleosides degradation: 4, 2
- heparan sulfate degradation: 4, 11
- dTDP-N-acetylthomosamine biosynthesis: 4, 8
- ursodeoxycholate biosynthesis (bacteria): 4, 1
- PWY-8254: 4, 1
- lipid IVA biosynthesis (P. putida): 4, 4
- lipid IVA biosynthesis (P. gingivalis): 4, 4
- lipid IVA biosynthesis (generic): 4, 4
- lipid IVA biosynthesis (2,3-diamino-2,3-dideoxy-D-glucopyranose-containing): 4, 4
- lipid IVA biosynthesis (Vibrio cholerae serogroup O1 El Tor): 4, 4
- lipid IVA biosynthesis (H. pylori): 4, 4
- myo-inositol biosynthesis: 4, 1
- di-myo-inositol phosphate biosynthesis: 4, 1
- mycothiol biosynthesis: 4, 1
- heptadecane biosynthesis: 4, 1
- alkane biosynthesis I: 4, 1
- oleandomycin activation/inactivation: 3, 7
- ATP biosynthesis: 3, 5
- arsenate detoxification I: 3, 9
- ethylene biosynthesis III (microbes): 3, 2
- polyphosphate metabolism: 3, 2
- reductive monocarboxylic acid cycle: 3, 1
- 2-aminoethylphosphonate degradation I: 3, 1
- acetate and ATP formation from acetyl-CoA I: 3, 3
- tetracenomycin C biosynthesis: 3, 7
- curacin A biosynthesis: 3, 7
- PWY-8328: 3, 1
- acetate conversion to acetyl-CoA: 3, 1
- L-proline biosynthesis I: 3, 2
- L-alanine degradation II (to D-lactate): 3, 3
- L-glutamine biosynthesis I: 3, 2
- L-glutamate degradation IX (via 4-aminobutanoate): 3, 3
- nicotine degradation I (pyridine pathway): 3, 1
- S-methyl-5-thio-alpha-D-ribose 1-phosphate degradation I: 3, 1
- mycolyl-arabinogalactan-peptidoglycan complex biosynthesis: 3, 2
- UDP-alpha-D-galactose biosynthesis: 3, 2
- L-threonine degradation II: 3, 3
- Salmonella enterica serotype O:54 O antigen biosynthesis: 3, 2
- Escherichia coli serotype O:85/Salmonella enterica serotype O:17 O antigen biosynthesis: 3, 2
- Escherichia coli serotype O:1B/Salmonella enterica serotype O:42 O antigen biosynthesis: 3, 2
- dipicolinate biosynthesis: 3, 4
- L-arginine degradation IV (arginine decarboxylase/agmatine deiminase pathway): 3, 3
- putrescine biosynthesis II: 3, 3
- S-methyl-5-thio-alpha-D-ribose 1-phosphate degradation II: 3, 4
- S-methyl-5-thio-alpha-D-ribose 1-phosphate degradation III: 3, 4
- 2-aminoethylphosphonate biosynthesis: 3, 2
- trans-cinnamoyl-CoA biosynthesis: 3, 2
- D-sorbitol degradation I: 3, 1
- sucrose degradation VII (sucrose 3-dehydrogenase): 3, 1
- sucrose degradation I (sucrose phosphotransferase): 3, 1
- beta-alanine biosynthesis II: 3, 1
- acrylate degradation II: 3, 1
- reductive acetyl coenzyme A pathway I (homoacetogenic bacteria): 3, 2
- LWP-GS: 3, 2
- formate assimilation into 5,10-methylenetetrahydrofolate: 3, 2
- glycine betaine degradation I: 3, 1
- glycine betaine degradation III: 3, 1
- D-glucosaminate degradation: 3, 2
- pyrimidine ribonucleosides salvage III: 3, 1
- L-leucine degradation IV (Stickland reaction): 3, 1
- L-valine degradation III (oxidative Stickland reaction): 3, 1
- PWY-8184: 3, 1
- L-leucine degradation V (oxidative Stickland reaction): 3, 1
- L-histidine degradation I: 3, 3
- L-histidine degradation II: 3, 3
- N-acetylneuraminate and N-acetylmannosamine degradation II: 3, 3
- L-threonine biosynthesis: 3, 1
- D-arabinose degradation II: 3, 1
- chorismate biosynthesis from 3-dehydroquinate: 3, 3
- L-tyrosine biosynthesis II: 3, 5
- L-phenylalanine biosynthesis II: 3, 5
- L-tyrosine biosynthesis III: 3, 5
- L-idonate degradation: 3, 2
- N-acetyl-D-galactosamine degradation: 3, 6
- D-galactosamine and N-acetyl-D-galactosamine degradation: 3, 6
- thiamine diphosphate biosynthesis III (Staphylococcus): 3, 6
- fucose degradation: 3, 8
- dTDP-4-O-demethyl-beta-L-noviose biosynthesis: 3, 5
- dTDP-L-daunosamine biosynthesis: 3, 5
- dTDP-sibirosamine biosynthesis: 3, 5
- allantoin degradation to ureidoglycolate I (urea producing): 3, 1
- allantoin degradation to ureidoglycolate II (ammonia producing): 3, 1
- 2,5-xylenol and 3,5-xylenol degradation: 3, 3
- biotin biosynthesis from 8-amino-7-oxononanoate I: 3, 2
- 2FLHYD: 3, 9
- 4-amino-2-methyl-5-diphosphomethylpyrimidine biosynthesis: 3, 2
- nitrate reduction IV (dissimilatory): 3, 1
- formate to nitrite electron transfer: 3, 1
- menaquinol-8 biosynthesis: 3, 1
- menaquinol-7 biosynthesis: 3, 1
- menaquinol-9 biosynthesis: 3, 1
- menaquinol-6 biosynthesis: 3, 1
- menaquinol-10 biosynthesis: 3, 1
- menaquinol-11 biosynthesis: 3, 1
- menaquinol-12 biosynthesis: 3, 1
- menaquinol-13 biosynthesis: 3, 1
- menaquinol-4 biosynthesis I: 3, 1
- thioredoxin pathway: 3, 1
- biotin-carboxyl carrier protein assembly: 3, 2
- mupirocin biosynthesis: 3, 5
- glutathione-glutaredoxin redox reactions: 3, 0
- glycolate and glyoxylate degradation I: 2, 2
- pyruvate fermentation to acetoin III: 2, 1
- NA-F0F1ATPSYN: 2, 5
- PI-ABC-TRANS: 2, 7
- arsenate detoxification III (mycothiol): 2, 5
- arsenate detoxification II: 2, 5
- molybdenum cofactor biosynthesis: 2, 5
- roxarsone degradation I: 2, 5
- glutathione-peroxide redox reactions: 2, 3
- L-glutamine degradation II: 2, 5
- NAD biosynthesis III (from nicotinamide): 2, 1
- NAD salvage pathway IV (from nicotinamide riboside): 2, 1
- S-adenosyl-L-methionine biosynthesis: 2, 1
- L-carnitine degradation III: 2, 3
- L-malate degradation II: 2, 3
- 2-hydroxypenta-2,4-dienoate degradation: 2, 0
- triethylamine degradation: 2, 0
- sulfoacetaldehyde degradation IV: 2, 0
- acetate and ATP formation from acetyl-CoA II: 2, 1
- sulfoacetaldehyde degradation I: 2, 2
- sulfolactate degradation II: 2, 2
- L-glutamate biosynthesis II: 2, 5
- L-glutamate degradation V (via hydroxyglutarate): 2, 3
- 4-aminobutanoate degradation V: 2, 3
- L-glutamate degradation X: 2, 5
- L-glutamate degradation XI (reductive Stickland reaction): 2, 3
- PWY-8189: 2, 0
- L-arabinose degradation III: 2, 1
- D-galactarate degradation II: 2, 1
- teichuronic acid biosynthesis (B. subtilis 168): 2, 6
- glycine degradation (Stickland reaction): 2, 2
- adipate biosynthesis: 2, 2
- adipate degradation: 2, 2
- 6-hydroxymethyl-dihydropterin diphosphate biosynthesis III (Chlamydia): 2, 1
- ectoine biosynthesis: 2, 3
- spermidine biosynthesis II: 2, 3
- PWY-6559-2: 2, 3
- norspermidine biosynthesis: 2, 3
- grixazone biosynthesis: 2, 3
- L-methionine biosynthesis IV: 2, 3
- platensimycin biosynthesis: 2, 3
- cremeomycin biosynthesis: 2, 3
- L-asparagine biosynthesis I: 2, 2
- dissimilatory sulfate reduction I (to hydrogen sufide)): 2, 2
- sulfite oxidation III: 2, 2
- assimilatory sulfate reduction III: 2, 2
- selenate reduction: 2, 2
- assimilatory sulfate reduction II: 2, 2
- fosfomycin biosynthesis: 2, 1
- phosphinothricin tripeptide biosynthesis: 2, 1
- dehydrophos biosynthesis: 2, 1
- rhizocticin A and B biosynthesis: 2, 1
- phosalacine biosynthesis: 2, 1
- PWY-8067: 2, 1
- L-tryptophan degradation II (via pyruvate): 2, 1
- pyruvate fermentation to lactate: 2, 1
- D-xylose degradation IV: 2, 1
- glycine biosynthesis IV: 2, 1
- CMP-legionaminate biosynthesis I: 2, 1
- urea degradation I: 2, 1
- putrescine degradation I: 2, 0
- putrescine degradation IV: 2, 0
- putrescine degradation V: 2, 0
- L-lysine degradation X: 2, 0
- L-lysine degradation I: 2, 0
- glycine biosynthesis I: 2, 1
- CDP-4-dehydro-3,6-dideoxy-D-glucose biosynthesis: 2, 2
- anthranilate degradation III (anaerobic): 2, 1
- anthranilate degradation II (aerobic): 2, 1
- 2-heptyl-3-hydroxy-4(1H)-quinolone biosynthesis: 2, 1
- aurachin RE biosynthesis: 2, 1
- aurachin A, B, C and D biosynthesis: 2, 1
- PRPP biosynthesis: 2, 1
- ribose phosphorylation: 2, 2
- RIB5PISOM-RXN-PWY: 2, 0
- GAPDHSYNEC-RXN-PWY: 2, 1
- D-galactonate degradation: 2, 1
- mevalonate pathway II (archaea): 2, 0
- mono-trans, poly-cis decaprenyl phosphate biosynthesis: 2, 0
- bisabolene biosynthesis (engineered): 2, 0
- isoprene biosynthesis II (engineered): 2, 0
- mevalonate pathway I: 2, 0
- pyruvate fermentation to butanol II (engineered): 2, 2
- S-methyl-5'-thioadenosine degradation II: 2, 1
- 5'-deoxyadenosine degradation I: 2, 1
- lactate biosynthesis (archaea): 2, 3
- PWY-8416: 2, 1
- alginate degradation: 2, 1
- 2-deoxy-D-glucose 6-phosphate degradation: 2, 3
- trehalose degradation VI (periplasmic): 2, 5
- 4-aminobenzoate biosynthesis: 2, 3
- L-lyxose degradation: 2, 2
- L-lysine biosynthesis V: 2, 2
- dTDP-D-forosamine biosynthesis: 2, 4
- dTDP-3-acetamido-alpha-D-fucose biosynthesis: 2, 4
- dTDP-D-olivose, dTDP-D-oliose and dTDP-D-mycarose biosynthesis: 2, 4
- dTDP-L-olivose biosynthesis: 2, 4
- dTDP-L-mycarose biosynthesis: 2, 4
- dTDP-L-megosamine biosynthesis: 2, 4
- dTDP-D-beta-fucofuranose biosynthesis: 2, 4
- dTDP-3-acetamido-3,6-dideoxy-alpha-D-glucose biosynthesis: 2, 4
- dTDP-6-deoxy-alpha-D-allose biosynthesis: 2, 4
- dTDP-alpha-D-mycaminose biosynthesis: 2, 4
- dTDP-beta-L-4-epi-vancosamine biosynthesis: 2, 4
- dTDP-beta-L-digitoxose biosynthesis: 2, 4
- dTDP-D-ravidosamine and dTDP-4-acetyl-D-ravidosamine biosynthesis: 2, 4
- glycerol degradation III: 2, 1
- 1,2-propanediol biosynthesis from lactate (engineered): 2, 3
- m-cresol degradation: 2, 1
- 1,3-dimethylbenzene degradation to 3-methylbenzoate: 2, 1
- 1,4-dimethylbenzene degradation to 4-methylbenzoate: 2, 1
- 3-chlorotoluene degradation II: 2, 1
- toluene degradation to benzoate: 2, 1
- biotin biosynthesis from 8-amino-7-oxononanoate II: 2, 2
- biotin biosynthesis from 8-amino-7-oxononanoate III: 2, 2
- 8-amino-7-oxononanoate biosynthesis III: 2, 4
- thiamine diphosphate biosynthesis II (Bacillus): 2, 1
- thiamine diphosphate biosynthesis I (E. coli): 2, 1
- CMP-3-deoxy-D-manno-octulosonate biosynthesis: 2, 2
- hydroxymethylpyrimidine salvage: 2, 1
- tetrahydromethanopterin biosynthesis: 2, 1
- chondroitin sulfate degradation I (bacterial): 2, 1
- 5-aminoimidazole ribonucleotide biosynthesis II: 2, 2
- Kdo transfer to lipid IVA I: 2, 0
- Kdo transfer to lipid IVA (P. putida): 2, 0
- Kdo transfer to lipid IVA (P. gingivalis): 2, 0
- Kdo transfer to lipid IVA (generic): 2, 0
- Kdo transfer to lipid IVA (Brucella): 2, 0
- Kdo transfer to lipid IVA (H. pylori): 2, 0
- benzoyl-CoA degradation III (anaerobic): 2, 2
- D-galactarate degradation I: 2, 2
- GDP-D-glycero-alpha-D-manno-heptose biosynthesis: 2, 2
- mycothiol oxidation: 2, 1
- candicidin biosynthesis: 2, 0
- MQL6-NADH-OXIDO: 2, 1
- polymyxin resistance: 2, 1
- NADH repair (prokaryotes): 2, 1
- NADPH repair (prokaryotes): 2, 1
- succinate fermentation to butanoate: 2, 2
- molybdopterin biosynthesis: 2, 1
- [2Fe-2S] iron-sulfur cluster biosynthesis: 2, 1
- tRNA-uridine 2-thiolation and selenation (bacteria): 2, 1
- bis(guanylyl molybdopterin) cofactor sulfurylation: 2, 1
- cytidylyl molybdenum cofactor sulfurylation: 2, 1
- L-alanine biosynthesis III: 2, 1
- INULIN-DEGRADATION: 2, 27
- PWY-8421: 1, 5
- PWY-8422: 1, 5
- PWY-8423: 1, 5
- PWY2B4Q-9: 1, 5
- cyanate degradation: 1, 4
- H2CO3-ANHYDRASE: 1, 4
- CO2 fixation into oxaloacetate (anaplerotic): 1, 4
- guadinomine B biosynthesis: 1, 2
- L-glutamate degradation I: 1, 2
- ethene biosynthesis IV (engineered): 1, 2
- L-glutamate biosynthesis III: 1, 5
- L-alanine biosynthesis II: 1, 0
- trans-4-hydroxy-L-proline degradation II: 1, 0
- D-galacturonate degradation II: 1, 0
- D-glucarate degradation II: 1, 0
- D-glucuronate degradation II: 1, 0
- L-lyxonate degradation: 1, 0
- D-xylose degradation V: 1, 0
- oxalate degradation IV: 1, 2
- UDP-alpha-D-glucuronate biosynthesis (from UDP-glucose): 1, 4
- glycine biosynthesis III: 1, 3
- L-alanine degradation IV: 1, 1
- CMP-N-acetylneuraminate biosynthesis II (bacteria): 1, 0
- UDP-N-acetyl-D-galactosamine biosynthesis I: 1, 2
- L-asparagine biosynthesis II: 1, 2
- PWY-8402: 1, 1
- beta-alanine biosynthesis III: 1, 2
- PWY-8419: 1, 2
- putrescine biosynthesis I: 1, 1
- spermidine biosynthesis III: 1, 1
- arginine dependent acid resistance: 1, 1
- L-arginine degradation III (arginine decarboxylase/agmatinase pathway): 1, 1
- D-cycloserine biosynthesis: 1, 1
- FR-900098 and FR-33289 antibiotics biosynthesis: 1, 1
- INDOLE-SALVAGE-PWY: 1, 2
- L-homophenylalanine biosynthesis: 1, 4
- vancomycin resistance I: 1, 1
- PWY-8274: 1, 1
- jadomycin biosynthesis: 1, 5
- alginate biosynthesis II (bacterial): 1, 1
- GDP-D-rhamnose biosynthesis: 1, 1
- GDP-6-deoxy-D-talose biosynthesis: 1, 1
- GDP-D-perosamine biosynthesis: 1, 1
- GDP-L-colitose biosynthesis: 1, 1
- GDP-mycosamine biosynthesis: 1, 1
- PWY-8225: 1, 1
- GDP-N-formyl-alpha-D-perosamine biosynthesis: 1, 1
- L-cysteine degradation III: 1, 4
- PWY3: 1, 2
- pyrimidine nucleobases salvage I: 1, 1
- cytidine-5'-diphosphate-glycerol biosynthesis: 1, 3
- L-glucose degradation: 1, 0
- CMP-2-keto-3-deoxy-D-glycero-D-galacto-nononate biosynthesis: 1, 1
- PWY3O-1743: 1, 1
- UDP-alpha-D-galacturonate biosynthesis I (from UDP-D-glucuronate): 1, 3
- L-rhamnose degradation II: 1, 0
- L-lactaldehyde degradation (aerobic): 1, 0
- aminopropanol phosphate biosynthesis II: 1, 1
- UDP-beta-L-arabinose biosynthesis I (from UDP-alpha-D-xylose): 1, 1
- ribitol degradation II: 1, 1
- D-arabitol degradation: 1, 2
- xylitol degradation: 1, 2
- tetrahydrofolate salvage from 5,10-methenyltetrahydrofolate: 1, 1
- taurine biosynthesis I: 1, 2
- vitamin B6 degradation: 1, 1
- bacilysin biosynthesis: 1, 1
- chloramphenicol biosynthesis: 1, 2
- 3-dimethylallyl-4-hydroxybenzoate biosynthesis: 1, 1
- D-gluconate degradation: 1, 1
- sorbitol biosynthesis II: 1, 1
- beta-(1,4)-mannan degradation: 1, 1
- beta-1,4-D-mannosyl-N-acetyl-D-glucosamine degradation: 1, 1
- ferulate degradation: 1, 2
- L-arabinose degradation V: 1, 1
- phenylacetate degradation II (anaerobic): 1, 2
- phenylacetate degradation I (aerobic): 1, 2
- phenylmercury acetate degradation: 1, 3
- 3-dehydroquinate biosynthesis I: 1, 1
- 8-amino-7-oxononanoate biosynthesis II: 1, 3
- galactitol degradation: 1, 3
- lactose and galactose degradation I: 1, 3
- fructose degradation: 1, 3
- CMP-8-amino-3,8-dideoxy-D-manno-octulosonate biosynthesis: 1, 1
- 4-nitrotoluene degradation I: 1, 0
- p-cymene degradation to p-cumate: 1, 0
- (-)-dehydrodiconiferyl alcohol degradation: 1, 0
- dermatan sulfate degradation I (bacterial): 1, 0
- 5-aminoimidazole ribonucleotide biosynthesis I: 1, 1
- 2-aminoethylphosphonate degradation II: 1, 1
- L-arginine degradation II (AST pathway): 1, 1
- Kdo transfer to lipid IVA II: 1, 0
- Kdo transfer to lipid IVA (Vibrio cholerae serogroup O1 El Tor): 1, 0
- lactose degradation II: 1, 18
- (5R)-carbapenem carboxylate biosynthesis: 1, 1
- proline to cytochrome bo oxidase electron transfer: 1, 1
- 1,2-dichloroethane degradation: 1, 0
- ethylbenzene degradation (anaerobic): 1, 1
- 4-aminobenzoate biosynthesis II: 1, 1
- PYR-TO-BUT-NADPH: 1, 2
- ADP-L-glycero-beta-D-manno-heptose biosynthesis: 1, 1
- L-ascorbate degradation II (bacterial, aerobic): 1, 1
- L-ascorbate degradation I (bacterial, anaerobic): 1, 1
- thiosulfate oxidation II (via tetrathionate): 1, 1
- bryostatin biosynthesis: 1, 4
- pederin biosynthesis: 1, 4
- PWY-8438: 1, 4
- arsenate detoxification III: 1, 3
- L-glutamate biosynthesis V: 1, 1
- pyruvate fermentation to acetone: 1, 0
- pyruvate fermentation to hexanol (engineered): 1, 0
- isopropanol biosynthesis (engineered): 1, 0
- PWY-8275: 1, 0
- PYR-ACCOA-FROX: 1, 0
- very long chain fatty acid biosynthesis I: 1, 1
- NADH to cytochrome bo oxidase electron transfer II: 1, 11
- NADH to cytochrome bd oxidase electron transfer II: 1, 11
- nitrate reduction VIIIb (dissimilatory): 1, 11
- L-selenocysteine biosynthesis I (bacteria): 1, 1
- queuosine biosynthesis: 1, 1
- queuosine biosynthesis II (queuine salvage): 1, 1
- queuosine biosynthesis III (queuosine salvage): 1, 1
- tetrapyrrole biosynthesis I (from glutamate): 1, 1
- lipoate biosynthesis and incorporation III (Bacillus): 1, 1
- lipoate biosynthesis and incorporation I: 1, 1
- nitrogen fixation I (ferredoxin): 1, 1
- nitrogen fixation II (flavodoxin): 1, 1
- L-galactonate degradation: 1, 1
- D-glucarate degradation I: 1, 1
- 2-deoxy-D-ribose degradation II: 1, 1
- 2-O-alpha-mannosyl-D-glycerate degradation: 1, 1
- creatinine degradation III: 1, 2
- malonate degradation I (biotin-independent): 1, 0
- acetoin degradation: 1, 1
- L-arginine degradation VII (arginase 3 pathway): 1, 1
- L-ornithine degradation I (L-proline biosynthesis): 1, 1
- L-proline biosynthesis II (from arginine): 1, 1
- L-malate degradation I: 1, 1
- taurine biosynthesis II: 1, 1
- L-ascorbate biosynthesis VI (engineered pathway): 1, 1
- dimethylsulfoniopropanoate biosynthesis III (algae and phytoplankton): 1, 1
- PWY-8120: 1, 1
- uracil degradation III: 1, 1
- acetate formation from acetyl-CoA (succinate): 1, 1
- 5,6-dimethylbenzimidazole biosynthesis II (anaerobic): 1, 1
- PWY-8095: 1, 1
- PWY-8096: 1, 1
- PWY-8097: 1, 1
- PWY-8431: 1, 0
- D-serine degradation: 1, 0
- L-serine degradation: 1, 0
- NADP-RED-FD-NADH: 1, 1
- NA-TRANSLOCATING-RNF: 1, 5
- (1,4)-beta-D-xylan degradation: 1, 12

Biomass reaction Bacterial Gram-negative biomass reaction: 34.9229 H2O + 0.00338811 TPP + 40.1655 ATP + 0.00338811 NAD + 0.00729445 Fe2+ + 0.00729445 fe3 + 0.00338811 GSH + 0.00338811 NADP + 0.249808 L-Glutamate + 0.249808 L-Glutamine + 0.00338811 CoA + 0.136423 UTP + 0.00338811 FAD + 0.145888 L-Methionine + 0.00338811 S-Adenosyl-L-methionine + 0.487625 L-Alanine + 0.00338811 Pyridoxal phosphate + 0.203372 GTP + 0.228824 L-Aspartate + 0.581552 Glycine + 0.325749 L-Lysine + 0.228824 L-Asparagine + 0.00729445 Sulfate + 0.00338811 Riboflavin + 0.280784 L-Arginine + 0.126318 CTP + 0.204842 L-Serine + 0.0539585 L-Tryptophan + 0.175865 L-Phenylalanine + 0.130899 L-Tyrosine + 0.240815 L-Threonine + 0.0869331 L-Cysteine + 0.00338811 Tetrahydrofolate + 0.00338811 10-Formyltetrahydrofolate + 0.00338811 5-Methyltetrahydrofolate + 0.427671 L-Leucine + 0.0246833 dATP + 0.00338811 Putrescine + 0.0899308 L-Histidine + 0.401691 L-Valine + 0.0254861 dCTP + 0.0254861 dGTP + 0.0246833 TTP + 0.275788 L-Isoleucine + 0.013799 Bactoprenyl diphosphate + 0.00338811 Heme + 0.00729445 Mn2+ + 0.00729445 Zn2+ + 0.209839 L-Proline + 0.00729445 Co2+ + 0.00338811 Spermidine + 0.00338811 ACP + 0.00729445 Ca2+ + 0.00729445 Cu2+ + 0.00729445 K+ + 0.00338811 Menaquinone 8 + 0.00338811 2-Demethylmenaquinone 8 + 0.00729445 Mg + 0.0104044 phosphatidylethanolamine dioctadecanoyl + 0.0104044 Diisoheptadecanoylphosphatidylethanolamine + 0.0104044 Dianteisoheptadecanoylphosphatidylethanolamine + 0.00729445 Cl- + 0.00338811 Calomide + 0.00338811 Siroheme + 0.0104044 Phosphatidylglycerol dioctadecanoyl + 0.0104044 Stearoylcardiolipin (B. subtilis) + 0.0104044 Diisoheptadecanoylphosphatidylglycerol + 0.0104044 Isoheptadecanoylcardiolipin (B. subtilis) + 0.0104044 Dianteisoheptadecanoylphosphatidylglycerol + 0.0104044 Anteisoheptadecanoylcardiolipin (B. subtilis) + 0.013799 core oligosaccharide lipid A + 0.013799 Peptidoglycan polymer (n subunits) => 40 H+ + 40 ADP + 39.9927 Phosphate + 0.731928 PPi + 0.00338811 apo-ACP + 0.00338811 Dimethylbenzimidazole + 0.00338811 Cobinamide + 0.013799 Peptidoglycan polymer (n-1 subunits) + Biomass